Carbon fixation pathways in prokaryotes in Ketogulonicigenium vulgare (strain Y25)
Subsystem of Path2Models BMID000000141904, a genome-scale metabolic model of Ketogulonicigenium vulgare (strain Y25). It holds 25 reactions and 44 genes.
The model assigns no subsystems; reactions are grouped by the KEGG pathway of their KEGG reaction, so a group may be only a fragment of its pathway. Arrows are two-way because the pipeline did not curate directions.

reaction | equation | compartment | EC | gene rule | PMID
Succinate:CoA ligase (ADP-forming) | ADP + phosphate + succinyl-CoA(5-) <-> CoA + succinate(2-) + ATP | intracellular | 6.2.1.4, 6.2.1.5 | EIO_0116 or EIO_0117 | -
Succinate:(acceptor) oxidoreductase | H(+) + succinate(2-) + FAD <-> H(+) + FADH2 + fumarate(2-) | intracellular | 1.3.5.1, 1.3.99.1 | EIO_0120 or EIO_0121 or EIO_0122 or EIO_0126 | -
(S)-malate hydro-lyase (fumarate-forming) | H2O + fumarate(2-) <-> (S)-malate | intracellular | 4.2.1.2 | EIO_1646 or MetaCyc_GHQW_1646_MONOMER | -
(S)-malate:NAD+ oxidoreductase | H(+) + NADH(2-) + oxaloacetate <-> NAD(+) + (S)-malate | intracellular | 1.1.1.299, 1.1.1.37, 1.1.1.38 | EIO_0118 | -
succinyl-CoA:malate CoA-transferase | succinyl-CoA(5-) + (S)-malate <-> (S)-malyl-CoA + succinate(2-) | intracellular | 2.8.3.- | EIO_0116 or EIO_0117 | -
(3S)-3-carboxy-3-hydroxypropanoyl-CoA glyoxylate-lyase (acetyl-CoA-forming) | acetyl-CoA(4-) + glyoxylate <-> (S)-malyl-CoA | intracellular | 4.1.3.24 | - | -
5-methyltetrahydrofolate:NAD+ oxidoreductase | H(+) + NADH(2-) + (6R)-5,10-methylenetetrahydrofolate <-> 5-methyltetrahydrofolate(2-) + NAD(+) | intracellular | 1.5.1.20 | EIO_0540 or MetaCyc_GHQW_75_MONOMER | -
isocitrate hydro-lyase (cis-aconitate-forming) | H2O + cis-aconitate(3-) <-> isocitrate(3-) | intracellular | 4.2.1.3 | EIO_1377 | -
Isocitrate:NADP+ oxidoreductase (decarboxylating) | CO(2) + 2-oxoglutarate + NADPH <-> NADP(+) + isocitrate(3-) | intracellular | 1.1.1.42 | EIO_1866 | -
3-oxopropanoate:NADP+ oxidoreductase (CoA-malonylating) | H(+) + malonyl-CoA(5-) + NADPH <-> CoA + 3-oxopropanoate + NADP(+) | intracellular | 1.2.1.-, 1.2.1.18, 1.2.1.75 | EIO_1443 | -
5,10-methylenetetrahydrofolate:NADP+ oxidoreductase | (6R)-5,10-methylenetetrahydrofolate + NADP(+) <-> (6R)-5,10-methenyltetrahydrofolate + NADPH | intracellular | 1.5.1.5 | EIO_2070 or EIO_2132 or MetaCyc_GHQW_2070_MONOMER | -
5,10-Methenyltetrahydrofolate 5-hydrolase (decyclizing) | H2O + (6R)-5,10-methenyltetrahydrofolate <-> H(+) + 10-formyltetrahydrofolate(2-) | intracellular | 3.5.4.9, 6.3.4.3 | EIO_2070 or EIO_2132 or MetaCyc_GHQW_2070_MONOMER or MetaCyc_GHQW_2132_MONOMER | -
Formate:tetrahydrofolate ligase (ADP-forming) | ATP + formate + (6S)-5,6,7,8-tetrahydrofolate <-> 10-formyltetrahydrofolate(2-) + ADP + phosphate | intracellular | 3.5.4.9, 6.3.4.3 | EIO_1282 | -
citrate hydro-lyase (cis-aconitate-forming) | H2O + cis-aconitate(3-) <-> citrate | intracellular | 4.2.1.3, 4.2.1.4 | EIO_1377 or MetaCyc_GHQW_1377_MONOMER | -
acetyl-CoA:oxaloacetate C-acetyltransferase [(pro-S)-carboxymethyl-forming, ADP-phosphorylating] | CoA + citrate + ATP <-> acetyl-CoA(4-) + oxaloacetate + ADP + phosphate | intracellular | 2.3.3.8, 4.1.3.6 | EIO_2099 | -
Acetate:CoA ligase (AMP-forming) | diphosphate(3-) + AMP + acetyl-CoA(4-) <-> CoA + acetate + ATP | intracellular | 6.2.1.1 | EIO_0385 or MetaCyc_GHQW_385_MONOMER or MetaCyc_GHQW_386_MONOMER | -
ATP:acetate phosphotransferase | acetyl phosphate(2-) + ADP <-> acetate + ATP | intracellular | 2.7.2.1, 2.7.2.15 | - | -
Acetyl-CoA:carbon-dioxide ligase (ADP-forming) | H(+) + malonyl-CoA(5-) + ADP + phosphate <-> acetyl-CoA(4-) + ATP + bicarbonate | intracellular | 6.4.1.2 | EIO_0483 or EIO_0585 or EIO_1750 or EIO_1886 or EIO_1887 or EIO_2526 | -
Pyruvate:carbon-dioxide ligase (ADP-forming) | pyruvate + ATP + bicarbonate <-> H(+) + oxaloacetate + ADP + phosphate | intracellular | 6.4.1.1 | EIO_0387 or MetaCyc_GHQW_387_MONOMER | -
phosphate:oxaloacetate carboxy-lyase (adding phosphate;phosphoenolpyruvate-forming) | H(+) + oxaloacetate + phosphate <-> CO(2) + H2O + phosphoenolpyruvate | intracellular | 4.1.1.31 | EIO_0221 | -
pyruvate:ferredoxin 2-oxidoreductase (CoA-acetylating) | H(+) + CO(2) + reduced ferredoxin + acetyl-CoA(4-) <-> CoA + oxidized ferredoxin + pyruvate | intracellular | 1.2.7.-, 1.2.7.1 | EIO_0111 or EIO_0414 or EIO_1167 or EIO_1168 or EIO_1169 | -
2-oxoglutarate:ferredoxin oxidoreductase (decarboxylating) | 2 H(+) + CO(2) + 2 reduced ferredoxin + succinyl-CoA(5-) <-> CoA + 2 oxidized ferredoxin + 2-oxoglutarate | intracellular | 1.2.7.3 | EIO_0111 or EIO_0113 or EIO_0115 or EIO_0414 | -
ATP:pyruvate,phosphate phosphotransferase | pyruvate + ATP + phosphate <-> H(+) + diphosphate(3-) + AMP + phosphoenolpyruvate | intracellular | 2.7.9.1 | EIO_0993 or MetaCyc_GHQW_993_MONOMER | -
ATP:pyruvate,water phosphotransferase | H2O + pyruvate + ATP <-> 2 H(+) + AMP + phosphoenolpyruvate + phosphate | intracellular | 2.7.9.2 | EIO_0203 | -
acetyl-CoA:phosphate acetyltransferase | CoA + acetyl phosphate(2-) <-> acetyl-CoA(4-) + phosphate | intracellular | 2.3.1.8 | MetaCyc_GHQW_3306_MONOMER | -